N-Glycan biosynthesis in Propionibacterium acnes (strain SK137)
Subsystem of Path2Models BMID000000141751, a genome-scale metabolic model of Propionibacterium acnes (strain SK137). It holds 1 reaction and 1 gene.
The model assigns no subsystems; reactions are grouped by the KEGG pathway of their KEGG reaction, so a group may be only a fragment of its pathway. Arrows are two-way because the pipeline did not curate directions.

1. GDPmannose:dolichyl-phosphate O-beta-D-mannosyltransferase (MNXR59218_i), EC 2.4.1.83
   H(+) + GDP-alpha-D-mannose + Dolichyl phosphate <-> Dolichyl phosphate D-mannose + GDP(2-)  (intracellular)
   Genes: HMPREF0675_4286
   KEGG R01009